AGORA2 Salmonella enterica subsp enterica serovar Dublin str 3246: Transport, periplasmatic (part 1 of 2)
Organism: Salmonella enterica subsp enterica serovar Dublin str 3246
428 reactions.

1. (S)-propane-1,2-diol diffusion extracellular to periplasm (12PPD_Stex)
   (S)-propane-1,2-diol [extracellular space] <-> (S)-propane-1,2-diol [periplasm]

2. S-Propane-1,2-diol facilitated transport, periplasmatic (12PPDtpp)
   (S)-propane-1,2-diol [periplasm] <-> (S)-propane-1,2-diol [cytosol]

3. 1,5-Diaminopentane diffusion extracellular to periplasm (15DAPtex)
   1,5-Diaminopentane [extracellular space] <-> 1,5-Diaminopentane [periplasm]

4. Lysine/Cadaverine antiporter, periplasmatic (CADVtpp)
   1,5-Diaminopentane [cytosol] + H+ [periplasm] + L-lysine [periplasm] <-> 1,5-Diaminopentane [periplasm] + H+ [cytosol] + L-lysine [cytosol]

5. L-lysine reversible transport via proton symport, periplasmatic (LYSt2rpp)
   H+ [periplasm] + L-lysine [periplasm] <-> H+ [cytosol] + L-lysine [cytosol]

6. L-lysine transport out via proton antiport (cytoplasm to extracellular), periplasmatic (LYSt3pp)
   H+ [periplasm] + L-lysine [cytosol] -> H+ [cytosol] + L-lysine [periplasm]

7. L-lysine diffusion extracellular to periplasm (LYS_Ltex)
   L-lysine [extracellular space] <-> L-lysine [periplasm]

8. 1,5-Diaminopentane (cadaverine) export, periplasmatic (15DAPtpp)
   1,5-Diaminopentane [cytosol] -> 1,5-Diaminopentane [periplasm]

9. 2-Dehydro-3-deoxy-D-gluconate diffusion extracellular to periplasm (2DDGLCNtex)
   2-Dehydro-3-deoxy-D-gluconate [extracellular space] <-> 2-Dehydro-3-deoxy-D-gluconate [periplasm]

10. 2-dehydro-3-deoxy-D-gluconate transport via proton symport, reversible, periplasmatic (DDGLCNt2rpp)
   2-Dehydro-3-deoxy-D-gluconate [periplasm] + H+ [periplasm] <-> 2-Dehydro-3-deoxy-D-gluconate [cytosol] + H+ [cytosol]

11. 2-Demethylmenaquinone 8 diffusion extracellular to periplasm (2DMMQ8tex)
   2-Demethylmenaquinone 8 [extracellular space] <-> 2-Demethylmenaquinone 8 [periplasm]

12. 2-Demethylmenaquinone 8 uptake via ABC transporter, periplasmatic (2DMMQ8abcpp)
   2-Demethylmenaquinone 8 [periplasm] + ATP [cytosol] + H2O [cytosol] -> 2-Demethylmenaquinone 8 [cytosol] + ADP [cytosol] + H+ [cytosol] + phosphate [cytosol]

13. (3,4-dihydroxyphenyl)acetate diffusion extracellular to periplasm (34DHPHAtex)
   (3,4-dihydroxyphenyl)acetate [extracellular space] <-> (3,4-dihydroxyphenyl)acetate [periplasm]

14. (3,4-dihydroxyphenyl)acetate transport in via proton symport reversible, periplasmatic (34DHPHAt2rpp)
   (3,4-dihydroxyphenyl)acetate [periplasm] + H+ [periplasm] <-> (3,4-dihydroxyphenyl)acetate [cytosol] + H+ [cytosol]

15. L-dopa diffusion extracellular to periplasm (34DHPHEtex)
   L-dopa [extracellular space] <-> L-dopa [periplasm]

16. L-Dopa/Dopamine antiport, periplasmatic (DOPA34DHPHEtpp)
   L-dopa [periplasm] + Dopamine [cytosol] <-> L-dopa [cytosol] + Dopamine [periplasm]

17. Dopamine diffusion extracellular to periplasm (DOPAtex)
   Dopamine [extracellular space] <-> Dopamine [periplasm]

18. 3-Hydroxyphenylacetate diffusion extracellular to periplasm (3HPHACtex)
   3-Hydroxyphenylacetate [extracellular space] <-> 3-Hydroxyphenylacetate [periplasm]

19. 3-Hydroxyphenylacetate transport in via proton symport reversible, periplasmatic (33HPHACt2rpp)
   3-Hydroxyphenylacetate [periplasm] + H+ [periplasm] <-> 3-Hydroxyphenylacetate [cytosol] + H+ [cytosol]

20. 4-Aminobutanoate diffusion extracellular to periplasm (4ABUTtex)
   4-Aminobutanoate [extracellular space] <-> 4-Aminobutanoate [periplasm]

21. Transport of 4-Aminobutyrate  via Proton Symport, Reversible, periplasmatic (ABUTt2rpp)
   4-Aminobutanoate [periplasm] + H+ [periplasm] <-> 4-Aminobutanoate [cytosol] + H+ [cytosol]

22. 5-aminosalicylic acid (Mesalamine) diffusion extracellular to periplasm (5ASAtex)
   5-Aminosalicylic Acid (Mesalamine) [extracellular space] <-> 5-Aminosalicylic Acid (Mesalamine) [periplasm]

23. 5-aminosalicylic acid permease, periplasmatic (5ASAppp)
   5-Aminosalicylic Acid (Mesalamine) [periplasm] <-> 5-Aminosalicylic Acid (Mesalamine) [cytosol]

24. 5-Fluorouracil diffusion extracellular to periplasm (5FURAtex)
   5-Fluorouracil [extracellular space] <-> 5-Fluorouracil [periplasm]

25. 5-Fluorouracil transport via Faciliated Diffusion, periplasmatic (5FURAtpp)
   5-Fluorouracil [periplasm] <-> 5-Fluorouracil [cytosol]

26. 7-Aminoclonazepam diffusion extracellular to periplasm (7A_CZPtex)
   7-Aminoclonazepam [extracellular space] <-> 7-Aminoclonazepam [periplasm]

27. N-Acetyl-5-Aminosalicylic Acid permease, periplasmatic (AC5ASAppp)
   N-Acetyl-5-Aminosalicylic Acid [cytosol] <-> N-Acetyl-5-Aminosalicylic Acid [periplasm]

28. N-Acetyl-5-Aminosalicylic Acid diffusion extracellular to periplasm (AC5ASAtex)
   N-Acetyl-5-Aminosalicylic Acid [extracellular space] <-> N-Acetyl-5-Aminosalicylic Acid [periplasm]

29. acetaldehyde diffusion extracellular to periplasm (ACALDtex)
   Acetaldehyde [extracellular space] <-> Acetaldehyde [periplasm]

30. Acetaldehyde Reversible Transport, periplasmatic (ACALDtpp)
   Acetaldehyde [periplasm] <-> Acetaldehyde [cytosol]

31. N-acetyl-D-glucosamine diffusion extracellular to periplasm (ACGAMtex)
   N-acetyl-D-glucosamine [extracellular space] <-> N-acetyl-D-glucosamine [periplasm]

32. N-acetylglucosamine transport via proton symport irreversible, periplasmatic (ACGAMt2pp)
   N-acetyl-D-glucosamine [periplasm] + H+ [periplasm] -> N-acetyl-D-glucosamine [cytosol] + H+ [cytosol]

33. N-Acetyl-D-glucosamine transport via PEP:Pyr PTS, periplasmatic (ACGAptspp)
   N-acetyl-D-glucosamine [periplasm] + Phosphoenolpyruvate [cytosol] -> N-acetyl-D-glucosamine 6-phosphate(2-) [cytosol] + Pyruvate [cytosol]

34. Transport of Pyruvate Reversible via Proton Symport, periplasmatic (PYRt2rpp)
   H+ [periplasm] + Pyruvate [periplasm] <-> H+ [cytosol] + Pyruvate [cytosol]

35. N-Acetylisoniazid permease, periplasmatic (ACISNZDppp)
   N-Acetylisoniazid [cytosol] <-> N-Acetylisoniazid [periplasm]

36. N-Acetylisoniazid diffusion extracellular to periplasm (ACISNZDtex)
   N-Acetylisoniazid [extracellular space] <-> N-Acetylisoniazid [periplasm]

37. N-acetylneuraminate diffusion extracellular to periplasm (ACNAMtex)
   N-acetylneuraminate [extracellular space] <-> N-acetylneuraminate [periplasm]

38. N-acetylneuraminic acid uptake via ABC transporter, periplasmatic (ACNAMabcpp)
   N-acetylneuraminate [periplasm] + ATP [cytosol] + H2O [cytosol] -> N-acetylneuraminate [cytosol] + ADP [cytosol] + H+ [cytosol] + phosphate [cytosol]

39. acetate diffusion extracellular to periplasm (ACtex)
   Acetate [extracellular space] <-> Acetate [periplasm]

40. acetate transporter, periplasmatic (ACtrpp)
   Acetate [periplasm] <-> Acetate [cytosol]

41. Adenine diffusion extracellular to periplasm (ADEtex)
   Adenine [extracellular space] <-> Adenine [periplasm]

42. Adenosine diffusion extracellular to periplasm (ADNtex)
   Adenosine [extracellular space] <-> Adenosine [periplasm]

43. Adenosine Transport Cnt3, periplasmatic (ADNCNT3tcpp)
   Adenosine [periplasm] + H+ [periplasm] <-> Adenosine [cytosol] + H+ [cytosol]

44. Adenosylcobalamin diffusion extracellular to periplasm (ADOCBLtex)
   Adenosylcobalamin [extracellular space] <-> Adenosylcobalamin [periplasm]

45. Adenosylcobalamin transport via ABC system, periplasmatic (ADOCBLabcpp)
   Adenosylcobalamin [periplasm] + ATP [cytosol] + H2O [cytosol] -> Adenosylcobalamin [cytosol] + ADP [cytosol] + H+ [cytosol] + phosphate [cytosol]

46. Release of B12 by SIMPle Diffusion, periplasmatic (CBLTDepp)
   Adenosylcobalamin [cytosol] -> Adenosylcobalamin [periplasm]

47. 2-Oxoglutarate diffusion extracellular to periplasm (AKGtex)
   2-Oxoglutarate [extracellular space] <-> 2-Oxoglutarate [periplasm]

48. 2-oxoglutarate reversible transport via symport, periplasmatic (AKGt2rpp)
   2-Oxoglutarate [periplasm] + H+ [periplasm] <-> 2-Oxoglutarate [cytosol] + H+ [cytosol]

49. L-alanyl-L-aspartate diffusion extracellular to periplasm (ALAASPtex)
   L-alanyl-L-aspartate [extracellular space] <-> L-alanyl-L-aspartate [periplasm]

50. L-alanyl-L-aspartate transport via ABC system, periplasmatic (ALAASPabcpp)
   L-alanyl-L-aspartate [periplasm] + ATP [cytosol] + H2O [cytosol] -> ADP [cytosol] + L-alanyl-L-aspartate [cytosol] + H+ [cytosol] + phosphate [cytosol]

51. L-alanyl-L-glutamine diffusion extracellular to periplasm (ALAGLNtex)
   L-alanyl-L-glutamine [extracellular space] <-> L-alanyl-L-glutamine [periplasm]

52. L-alanyl-L-glutamine transport via ABC system, periplasmatic (ALAGLNabcpp)
   L-alanyl-L-glutamine [periplasm] + ATP [cytosol] + H2O [cytosol] -> ADP [cytosol] + L-alanyl-L-glutamine [cytosol] + H+ [cytosol] + phosphate [cytosol]

53. L-alanyl-L-glutamate diffusion extracellular to periplasm (ALAGLUtex)
   L-alanyl-L-glutamate [extracellular space] <-> L-alanyl-L-glutamate [periplasm]

54. L-alanyl-L-glutamate transport via ABC system, periplasmatic (ALAGLUabcpp)
   L-alanyl-L-glutamate [periplasm] + ATP [cytosol] + H2O [cytosol] -> ADP [cytosol] + L-alanyl-L-glutamate [cytosol] + H+ [cytosol] + phosphate [cytosol]

55. L-alanylglycine diffusion extracellular to periplasm (ALAGLYtex)
   L-alanylglycine [extracellular space] <-> L-alanylglycine [periplasm]

56. L-alanylglycine transport via ABC system, periplasmatic (ALAGLYabcpp)
   L-alanylglycine [periplasm] + ATP [cytosol] + H2O [cytosol] -> ADP [cytosol] + L-alanylglycine [cytosol] + H+ [cytosol] + phosphate [cytosol]

57. L-alanyl-L-histidine diffusion extracellular to periplasm (ALAHIStex)
   L-alanyl-L-histidine [extracellular space] <-> L-alanyl-L-histidine [periplasm]

58. L-alanyl-L-histidine transport via ABC system, periplasmatic (ALAHISabcpp)
   L-alanyl-L-histidine [periplasm] + ATP [cytosol] + H2O [cytosol] -> ADP [cytosol] + L-alanyl-L-histidine [cytosol] + H+ [cytosol] + phosphate [cytosol]

59. L-alanyl-L-leucine diffusion extracellular to periplasm (ALALEUtex)
   L-alanyl-L-leucine [extracellular space] <-> L-alanyl-L-leucine [periplasm]

60. L-alanyl-L-leucine transport via ABC system, periplasmatic (ALALEUabcpp)
   L-alanyl-L-leucine [periplasm] + ATP [cytosol] + H2O [cytosol] -> ADP [cytosol] + L-alanyl-L-leucine [cytosol] + H+ [cytosol] + phosphate [cytosol]

61. L-alanyl-L-threonine diffusion extracellular to periplasm (ALATHRtex)
   L-alanyl-L-threonine [extracellular space] <-> L-alanyl-L-threonine [periplasm]

62. L-alanyl-L-threonine transport via ABC system, periplasmatic (ALATHRabcpp)
   L-alanyl-L-threonine [periplasm] + ATP [cytosol] + H2O [cytosol] -> ADP [cytosol] + L-alanyl-L-threonine [cytosol] + H+ [cytosol] + phosphate [cytosol]

63. D-alanine diffusion extracellular to periplasm (ALA_Dtex)
   D-alanine [extracellular space] <-> D-alanine [periplasm]

64. D-Alanine Transport via Proton Symport, periplasmatic (DALAt2rpp)
   D-alanine [periplasm] + H+ [periplasm] <-> D-alanine [cytosol] + H+ [cytosol]

65. L-alanine diffusion extracellular to periplasm (ALA_Ltex)
   L-alanine [extracellular space] <-> L-alanine [periplasm]

66. Transport of Alanine via Pat4, periplasmatic (ALAPAT4tepp)
   L-alanine [periplasm] <-> L-alanine [cytosol]

67. L-alanine transport in via proton symport, periplasmatic (ALAt2pp)
   L-alanine [periplasm] + H+ [periplasm] -> L-alanine [cytosol] + H+ [cytosol]

68. Allantoin diffusion extracellular to periplasm (ALLTNtex)
   Allantoin [extracellular space] <-> Allantoin [periplasm]

69. Allatoin transport in via proton symport, periplasmatic (ALLTNt2rpp)
   Allantoin [periplasm] + H+ [periplasm] <-> Allantoin [cytosol] + H+ [cytosol]

70. 7-Amino Nitrozepam diffusion extracellular to periplasm (ANZPtex)
   7-Amino Nitrozepam [extracellular space] <-> 7-Amino Nitrozepam [periplasm]

71. L-arabinose diffusion extracellular to periplasm (ARAB_Ltex)
   L-arabinose [extracellular space] <-> L-arabinose [periplasm]

72. L-arabinose transport via ABC system, periplasmatic (ARBabcpp), EC 3.6.3.17
   L-arabinose [periplasm] + ATP [cytosol] + H2O [cytosol] -> ADP [cytosol] + L-arabinose [cytosol] + H+ [cytosol] + phosphate [cytosol]

73. Arbutin diffusion extracellular to periplasm (ARBTtex)
   Arbutin [extracellular space] <-> Arbutin [periplasm]

74. arbutin transport via PEP:Pyr PTS, periplasmatic (ARBTptspp)
   Arbutin [periplasm] + Phosphoenolpyruvate [cytosol] -> Arbutin 6-phosphate [cytosol] + Pyruvate [cytosol]

75. L-arginine diffusion extracellular to periplasm (ARG_Ltex)
   L-arginine [extracellular space] <-> L-arginine [periplasm]

76. Y+Lat2 Utilized Transport, periplasmatic (r1667pp)
   L-arginine [periplasm] + Ornithine [cytosol] <-> L-arginine [cytosol] + Ornithine [periplasm]

77. ornithine transport via ABC system, periplasmatic (ORNabcpp), EC 3.6.3.21
   ATP [cytosol] + H2O [cytosol] + Ornithine [periplasm] -> ADP [cytosol] + H+ [cytosol] + Ornithine [cytosol] + phosphate [cytosol]

78. orntithine reversible transport in via proton symport, periplasmatic (ORNt2rpp)
   H+ [periplasm] + Ornithine [periplasm] <-> H+ [cytosol] + Ornithine [cytosol]

79. putrescine/ornithine antiporter, periplasmatic (PTRCORNt7pp)
   Ornithine [cytosol] + Putrescine [periplasm] <-> Ornithine [periplasm] + Putrescine [cytosol]

80. Ornithine diffusion extracellular to periplasm (ORNtex)
   Ornithine [extracellular space] <-> Ornithine [periplasm]

81. L-aspartate diffusion extracellular to periplasm (ASP_Ltex)
   L-aspartate [extracellular space] <-> L-aspartate [periplasm]

82. L-aspartate transport via ABC system, periplasmatic (ASPabcpp), EC 3.6.3.21
   L-aspartate [periplasm] + ATP [cytosol] + H2O [cytosol] -> ADP [cytosol] + L-aspartate [cytosol] + H+ [cytosol] + phosphate [cytosol]

83. Aspartate transport via proton symport (2 H) irreversible, periplasmatic (ASPt2_2ipp)
   L-aspartate [periplasm] + 2 H+ [periplasm] -> L-aspartate [cytosol] + 2 H+ [cytosol]

84. L-asparate transport via proton symport (3 H), periplasmatic (ASPt2_3pp)
   L-aspartate [periplasm] + 3 H+ [periplasm] -> L-aspartate [cytosol] + 3 H+ [cytosol]

85. (R)-3-hydroxybutyrate diffusion extracellular to periplasm (BHBtex)
   (R)-3-hydroxybutyrate [extracellular space] <-> (R)-3-hydroxybutyrate [periplasm]

86. Transport of (R)-3-hydroxybutanoate [extraorganism-cytosol](passive), periplasmatic (BHBtppp)
   (R)-3-hydroxybutyrate [periplasm] <-> (R)-3-hydroxybutyrate [cytosol]

87. Benzamide transport via proton symport, periplasm (BZAMt2rpp)
   Benzamide [periplasm] + H+ [periplasm] <-> Benzamide [cytosol] + H+ [cytosol]

88. beta-glucuronidase reaction product export Benzoate, periplasmatic (BZtepp)
   benzoate [cytosol] -> benzoate [periplasm]

89. benzoate diffusion extracellular to periplasm (BZtex)
   benzoate [extracellular space] <-> benzoate [periplasm]

90. calcium(2+) diffusion extracellular to periplasm (CA2tex), EC 3.6.3.8
   calcium(2+) [extracellular space] <-> calcium(2+) [periplasm]

91. Calcium transport via proton antiport, irreversible, periplasmatic (CAt4ipp)
   calcium(2+) [periplasm] + H+ [cytosol] -> calcium(2+) [cytosol] + H+ [periplasm]

92. Cob(I)alamin diffusion extracellular to periplasm (CBL1tex)
   Cob(I)alamin [extracellular space] <-> Cob(I)alamin [periplasm]

93. Cob(1)alamin transport via ABC system, periplasmatic (CBL1abcpp), EC 3.6.3.33
   ATP [cytosol] + Cob(I)alamin [periplasm] + H2O [cytosol] -> ADP [cytosol] + Cob(I)alamin [cytosol] + H+ [cytosol] + phosphate [cytosol]

94. Cobalamin secretion, periplasmatic (CBl1tepp)
   Cob(I)alamin [cytosol] -> Cob(I)alamin [periplasm]

95. Cob(II)alamin diffusion extracellular to periplasm (CBL2tex)
   Cob(II)alamin [extracellular space] <-> Cob(II)alamin [periplasm]

96. Cob(II)alamin transport via ABC system, periplasmatic (CBL2abcpp)
   ATP [cytosol] + Cob(II)alamin [periplasm] + H2O [cytosol] -> ADP [cytosol] + Cob(II)alamin [cytosol] + H+ [cytosol] + phosphate [cytosol]

97. cadmium transport out via ABC system, periplasmatic (CD2abc1pp)
   ATP [cytosol] + Cadmium [cytosol] + H2O [cytosol] -> ADP [cytosol] + Cadmium [periplasm] + H+ [cytosol] + phosphate [cytosol]

98. Cadmium diffusion extracellular to periplasm (CD2tex)
   Cadmium [extracellular space] <-> Cadmium [periplasm]

99. L-cysteinylglycine diffusion extracellular to periplasm (CGLYtex)
   L-cysteinylglycine [extracellular space] <-> L-cysteinylglycine [periplasm]

100. L-cysteinylglycine transport via ABC system, periplasmatic (CGLYabcpp)
   ATP [cytosol] + L-cysteinylglycine [periplasm] + H2O [cytosol] -> ADP [cytosol] + L-cysteinylglycine [cytosol] + H+ [cytosol] + phosphate [cytosol]

101. Chloramphenicol diffusion extracellular to periplasm (CHLPHNCLtex)
   Chloramphenicol [extracellular space] <-> Chloramphenicol [periplasm]

102. Citrate diffusion extracellular to periplasm (CITtex)
   Citrate [extracellular space] <-> Citrate [periplasm]

103. citrate transport in via proton symport, periplasmatic (CITt2pp)
   Citrate [periplasm] + H+ [periplasm] -> Citrate [cytosol] + H+ [cytosol]

104. Citrate transport via succinate antiport, periplasmatic (CITt7pp)
   Citrate [periplasm] + Succinate [cytosol] <-> Citrate [cytosol] + Succinate [periplasm]

105. succinate transport via proton symport (2 H), periplasmatic (SUCCt2_2pp)
   2 H+ [periplasm] + Succinate [periplasm] -> 2 H+ [cytosol] + Succinate [cytosol]

106. Succinate transport via diffusion, periplasmatic (SUCCtpp)
   Succinate [cytosol] <-> Succinate [periplasm]

107. Succintate transport via proton symport (3 H), periplasmatic (SUCCt2_3pp)
   3 H+ [periplasm] + Succinate [periplasm] -> 3 H+ [cytosol] + Succinate [cytosol]

108. Succinate diffusion extracellular to periplasm (SUCCtex)
   Succinate [extracellular space] <-> Succinate [periplasm]

109. Chloride diffusion extracellular to periplasm (CLtex)
   Chloride [extracellular space] <-> Chloride [periplasm]

110. Major Facilitator(MFS) TCDB:2.A.1.14.6, periplasmatic (r2137pp)
   Chloride [periplasm] <-> Chloride [cytosol]

111. carbon dioxide diffusion extracellular to periplasm (CO2tex)
   CO2 [extracellular space] <-> CO2 [periplasm]

112. CO2 Transporter via Diffusion, periplasmatic (CO2tpp)
   CO2 [periplasm] <-> CO2 [cytosol]

113. Co2+ diffusion extracellular to periplasm (COBALT2tex)
   Co2+ [extracellular space] <-> Co2+ [periplasm]

114. cobalt transport in/out via permease (no H+), periplasmatic (COBALTt5pp)
   Co2+ [cytosol] <-> Co2+ [periplasm]

115. L-Carnitine diffusion extracellular to periplasm (CRNtex)
   L-Carnitine [extracellular space] <-> L-Carnitine [periplasm]

116. Carnitine/butyrobetaine antiporter, periplasmatic (CRNt7pp)
   L-Carnitine [periplasm] + gamma-butyrobetaine [cytosol] <-> L-Carnitine [cytosol] + gamma-butyrobetaine [periplasm]

117. gamma-butyrobetaine diffusion extracellular to periplasm (GBBTNtex)
   gamma-butyrobetaine [extracellular space] <-> gamma-butyrobetaine [periplasm]

118. cytosine diffusion extracellular to periplasm (CSNtex)
   cytosine [extracellular space] <-> cytosine [periplasm]

119. cytosine transport in via proton symport, periplasmatic (CSNt2pp)
   cytosine [periplasm] + H+ [periplasm] -> cytosine [cytosol] + H+ [cytosol]

120. crotonobetaine diffusion extracellular to periplasm (CTBTtex)
   crotonobetaine [extracellular space] <-> crotonobetaine [periplasm]

121. Crotonobetaine transport, periplasmatic (CTBTtpp)
   crotonobetaine [cytosol] -> crotonobetaine [periplasm]

122. Cu2+ diffusion extracellular to periplasm (CU2tex)
   Cu2+ [extracellular space] <-> Cu2+ [periplasm]

123. Copper transport via ABC system, periplasmatic (Cuabcpp)
   ATP [cytosol] + Cu2+ [periplasm] + H2O [cytosol] -> ADP [cytosol] + Cu2+ [cytosol] + H+ [cytosol] + phosphate [cytosol]

124. Copper export via ATPase, periplasmatic (Cut1pp)
   ATP [cytosol] + Cu2+ [cytosol] + H2O [cytosol] -> ADP [cytosol] + Cu2+ [periplasm] + H+ [cytosol] + phosphate [cytosol]

125. L-cysteine diffusion extracellular to periplasm (CYS_Ltex)
   L-cysteine [extracellular space] <-> L-cysteine [periplasm]

126. L-cysteine reversible transport via proton symport, periplasmatic (CYSt2rpp)
   L-cysteine [periplasm] + H+ [periplasm] <-> L-cysteine [cytosol] + H+ [cytosol]

127. Cytidine diffusion extracellular to periplasm (CYTDtex)
   Cytidine [extracellular space] <-> Cytidine [periplasm]

128. Cytidine Transport in via Proton Symport, Reversible, periplasmatic (CYTDt2rpp)
   Cytidine [periplasm] + H+ [periplasm] <-> Cytidine [cytosol] + H+ [cytosol]

129. Clonazepam diffusion extracellular to periplasm (CZPtex)
   Clonazepam [extracellular space] <-> Clonazepam [periplasm]

130. 2-deoxyadenosine diffusion extracellular to periplasm (DAD_2tex)
   2-deoxyadenosine [extracellular space] <-> 2-deoxyadenosine [periplasm]

131. deoxyadenosine transport in via proton symport reversible, periplasmatic (DADNt2rpp)
   2-deoxyadenosine [periplasm] + H+ [periplasm] <-> 2-deoxyadenosine [cytosol] + H+ [cytosol]

132. Deoxycytidine diffusion extracellular to periplasm (DCYTtex)
   Deoxycytidine [extracellular space] <-> Deoxycytidine [periplasm]

133. deoxycytidine transport in via proton symport reversible, periplasmatic (DCYTt2rpp)
   Deoxycytidine [periplasm] + H+ [periplasm] <-> Deoxycytidine [cytosol] + H+ [cytosol]

134. Gemcitabine diffusion extracellular to periplasm (DFDCYTDtex)
   Gemcitabine [extracellular space] <-> Gemcitabine [periplasm]

135. Cytidine Deaminase (Gemcitabine), periplasmatic (DFDCYTDDepp)
   Gemcitabine + H2O + H+ -> 2,2-Difluorodeoxyuridine + Ammonium  (periplasm)

136. 2,2-Difluorodeoxyuridine diffusion extracellular to periplasm (DFDURItex)
   2,2-Difluorodeoxyuridine [extracellular space] <-> 2,2-Difluorodeoxyuridine [periplasm]

137. Deoxyguanosine diffusion extracellular to periplasm (DGSNtex)
   Deoxyguanosine [extracellular space] <-> Deoxyguanosine [periplasm]

138. deoxyguanosine transport in via proton symport, periplasmatic (DGSNt2pp)
   Deoxyguanosine [periplasm] + H+ [periplasm] -> Deoxyguanosine [cytosol] + H+ [cytosol]

139. Deoxyinosine diffusion extracellular to periplasm (DINtex)
   Deoxyinosine [extracellular space] <-> Deoxyinosine [periplasm]

140. deoxyinosine transport in via proton symport, periplasmatic (DINSt2pp)
   Deoxyinosine [periplasm] + H+ [periplasm] -> Deoxyinosine [cytosol] + H+ [cytosol]

141. Dimethyl sulfoxide diffusion extracellular to periplasm (DMSOtex)
   Dimethyl sulfoxide [extracellular space] <-> Dimethyl sulfoxide [periplasm]

142. Dimethyl sulfide diffusion extracellular to periplasm (DMStex)
   Dimethyl sulfide [extracellular space] <-> Dimethyl sulfide [periplasm]

143. 2-deoxy-D-ribose diffusion extracellular to periplasm (DRIBtex)
   2-deoxy-D-ribose [extracellular space] <-> 2-deoxy-D-ribose [periplasm]

144. Deoxyribose transport via ABC system, periplasmatic (DRIBabcpp)
   ATP [cytosol] + 2-deoxy-D-ribose [periplasm] + H2O [cytosol] -> ADP [cytosol] + 2-deoxy-D-ribose [cytosol] + H+ [cytosol] + phosphate [cytosol]

145. Deoxyuridine diffusion extracellular to periplasm (DURItex)
   Deoxyuridine [extracellular space] <-> Deoxyuridine [periplasm]

146. deoxyuridine transport in via proton symport, periplasmatic (DURIt2pp)
   Deoxyuridine [periplasm] + H+ [periplasm] -> Deoxyuridine [cytosol] + H+ [cytosol]

147. etha[c] diffusion extracellular to periplasm (ETHAtex)
   Ethanolamine [extracellular space] <-> Ethanolamine [periplasm]

148. Ethanolamine transport in via proton symport, periplasmatic (ETHAt2pp)
   Ethanolamine [periplasm] + H+ [periplasm] -> Ethanolamine [cytosol] + H+ [cytosol]

149. ethanol diffusion extracellular to periplasm (ETOHtex)
   Ethanol [extracellular space] <-> Ethanol [periplasm]

150. ethanol reversible transport via proton symport, periplasmatic (ETOHt2rpp)
   Ethanol [periplasm] + H+ [periplasm] <-> Ethanol [cytosol] + H+ [cytosol]

151. 5-Fluorocytosine diffusion extracellular to periplasm (FCSNtex)
   5-Fluorocytosine [extracellular space] <-> 5-Fluorocytosine [periplasm]

152. 5-fluorocytosine transport via Faciliated Diffusion, periplasmatic (FCSNtpp)
   5-Fluorocytosine [periplasm] <-> 5-Fluorocytosine [cytosol]

153. Fe2+ diffusion extracellular to periplasm (FE2tex)
   Fe2+ [extracellular space] <-> Fe2+ [periplasm]

154. iron (II) transport via ABC system, periplasmatic (FE2abcpp)
   ATP [cytosol] + Fe2+ [periplasm] + H2O [cytosol] -> ADP [cytosol] + Fe2+ [cytosol] + H+ [cytosol] + phosphate [cytosol]

155. Fe3+ diffusion extracellular to periplasm (FE3tex)
   Fe3+ [extracellular space] <-> Fe3+ [periplasm]

156. iron (III) transport via ABC system, periplasmatic (FE3abcpp), EC 3.6.3.30
   ATP [cytosol] + Fe3+ [periplasm] + H2O [cytosol] -> ADP [cytosol] + Fe3+ [cytosol] + H+ [cytosol] + phosphate [cytosol]

157. Ferrichrome diffusion extracellular to periplasm (FECRMtex)
   Ferrichrome [extracellular space] <-> Ferrichrome [periplasm]

158. Ferrichrome transport via ABC module, periplasmatic (FECRMabcpp), EC 3.6.3.34
   ATP [cytosol] + Ferrichrome [periplasm] + H2O [cytosol] -> ADP [cytosol] + Ferrichrome [cytosol] + H+ [cytosol] + phosphate [cytosol]

159. Formate diffusion extracellular to periplasm (FORtex)
   Formate [extracellular space] <-> Formate [periplasm]

160. formate transport in via proton symport, periplasmatic (FORt2rpp)
   Formate [periplasm] + H+ [periplasm] <-> Formate [cytosol] + H+ [cytosol]

161. D-Fructose diffusion extracellular to periplasm (FRUtex)
   D-Fructose [extracellular space] <-> D-Fructose [periplasm]

162. D-fructose transport via PEP:Pyr PTS, periplasmatic (FRUptspp)
   D-Fructose [periplasm] + Phosphoenolpyruvate [cytosol] -> D-Fructose 1-phosphate [cytosol] + Pyruvate [cytosol]

163. L-Fucose 1-phosphate diffusion extracellular to periplasm (FUC1P_Ltex)
   L-Fucose 1-phosphate [extracellular space] <-> L-Fucose 1-phosphate [periplasm]

164. Fucose 1-phosphate transport via phosphate antiport, periplasmatic (F1PPtpp)
   L-Fucose 1-phosphate [periplasm] + 2 phosphate [cytosol] <-> L-Fucose 1-phosphate [cytosol] + 2 phosphate [periplasm]

165. L-fucose diffusion extracellular to periplasm (FUC_Ltex)
   L-fucose [extracellular space] <-> L-fucose [periplasm]

166. L-fucose transport via proton symport (2 per proton), periplasmatic (FUCt2_1pp)
   2 L-fucose [periplasm] + H+ [periplasm] <-> 2 L-fucose [cytosol] + H+ [cytosol]

167. Fumarate diffusion extracellular to periplasm (FUMtex)
   Fumarate [extracellular space] <-> Fumarate [periplasm]

168. Fumarate transport via proton symport (2 H), periplasmatic (FUMt2_2pp)
   Fumarate [periplasm] + 2 H+ [periplasm] -> Fumarate [cytosol] + 2 H+ [cytosol]

169. fumarate reversible transport via symport, periplasmatic (FUMt2rpp)
   Fumarate [periplasm] + H+ [periplasm] <-> Fumarate [cytosol] + H+ [cytosol]

170. D-Glucose 6-phosphate diffusion extracellular to periplasm (G6Ptex)
   D-Glucose 6-phosphate [extracellular space] <-> D-Glucose 6-phosphate [periplasm]

171. Glucose-6-phosphate transport via phosphate antiport, periplasmatic (G6Pt6_2pp)
   D-Glucose 6-phosphate [periplasm] + 2 phosphate [cytosol] -> D-Glucose 6-phosphate [cytosol] + 2 phosphate [periplasm]

172. D-Galactonate diffusion extracellular to periplasm (GALCTN_Dtex)
   D-Galactonate [extracellular space] <-> D-Galactonate [periplasm]

173. D-galactonate transport via proton symport, reversible, periplasmatic (GALCTNt2rpp)
   D-Galactonate [periplasm] + H+ [periplasm] <-> D-Galactonate [cytosol] + H+ [cytosol]

174. D-Galactarate diffusion extracellular to periplasm (GALCT_Dtex)
   D-Galactarate [extracellular space] <-> D-Galactarate [periplasm]

175. galactarate transport in via proton symport, periplasmatic (GALACtpp)
   D-Galactarate [periplasm] + H+ [periplasm] <-> D-Galactarate [cytosol] + H+ [cytosol]

176. galactitol diffusion extracellular to periplasm (GALTtex)
   galactitol [extracellular space] <-> galactitol [periplasm]

177. Galactitol transport via PEP:Pyr PTS, periplasmatic (GALTptspp)
   galactitol [periplasm] + Phosphoenolpyruvate [cytosol] -> Galactitol 1-phosphate [cytosol] + Pyruvate [cytosol]

178. galacturonate transport in via proton symport, periplasmatic (GALURt2rpp)
   D-Galacturonate [cytosol] + H+ [cytosol] <-> D-Galacturonate [periplasm] + H+ [periplasm]

179. D-Galacturonate diffusion extracellular to periplasm (GALURtex)
   D-Galacturonate [extracellular space] <-> D-Galacturonate [periplasm]

180. D-Galactose diffusion extracellular to periplasm (GALtex)
   D-Galactose [extracellular space] <-> D-Galactose [periplasm]

181. D-galactose transport via ABC system, periplasmatic (GALabcpp), EC 3.6.3.17
   ATP [cytosol] + D-Galactose [periplasm] + H2O [cytosol] -> ADP [cytosol] + D-Galactose [cytosol] + H+ [cytosol] + phosphate [cytosol]

182. D-Galactose Transport via Proton Symport, periplasmatic (GALt2_2pp)
   D-Galactose [periplasm] + 2 H+ [periplasm] <-> D-Galactose [cytosol] + 2 H+ [cytosol]

183. D-Glucosamine diffusion extracellular to periplasm (GAMtex)
   D-Glucosamine [extracellular space] <-> D-Glucosamine [periplasm]

184. D-glucosamine transport via PEP:Pyr PTS, periplasmatic (GAMptspp)
   D-Glucosamine [periplasm] + Phosphoenolpyruvate [cytosol] -> D-Glucosamine 6-phosphate [cytosol] + Pyruvate [cytosol]

185. glucosamine transport (proton symport), periplasmatic (GAMt2rpp)
   D-Glucosamine [periplasm] + H+ [periplasm] <-> D-Glucosamine [cytosol] + H+ [cytosol]

186. gamma-butyrobetaine transport, periplasmatic (GBBTNtpp)
   gamma-butyrobetaine [cytosol] -> gamma-butyrobetaine [periplasm]

187. glycolaldehyde diffusion extracellular to periplasm (GCALDtex)
   glycolaldehyde [extracellular space] <-> glycolaldehyde [periplasm]

188. Glycoaldehydye reversible transport, periplasmatic (GCALDtpp)
   glycolaldehyde [periplasm] <-> glycolaldehyde [cytosol]

189. D-gluconate diffusion extracellular to periplasm (GLCNtex)
   D-gluconate [extracellular space] <-> D-gluconate [periplasm]

190. D-gluconate transport via proton symport, reversible, periplasmatic (GLCNt2rpp)
   D-gluconate [periplasm] + H+ [periplasm] <-> D-gluconate [cytosol] + H+ [cytosol]

191. D-glucarate(2-) diffusion extracellular to periplasm (GLCRtex)
   D-glucarate(2-) [extracellular space] <-> D-glucarate(2-) [periplasm]

192. glucarate transport in via proton symport, periplasmatic (GLCRt2pp)
   D-glucarate(2-) [periplasm] + H+ [periplasm] <-> D-glucarate(2-) [cytosol] + H+ [cytosol]

193. D-glucuronate diffusion extracellular to periplasm (GLCURtex)
   D-glucuronate [extracellular space] <-> D-glucuronate [periplasm]

194. glucuronate transport in via proton symport, periplasmatic (GLCURt2rpp)
   D-glucuronate [periplasm] + H+ [periplasm] <-> D-glucuronate [cytosol] + H+ [cytosol]

195. D-glucose diffusion extracellular to periplasm (GLC_Dtex)
   D-glucose [extracellular space] <-> D-glucose [periplasm]

196. D-glucose transport via ABC system, periplasmatic (GLCabcpp), EC 3.6.3.17
   ATP [cytosol] + D-glucose [periplasm] + H2O [cytosol] -> ADP [cytosol] + D-glucose [cytosol] + H+ [cytosol] + phosphate [cytosol]

197. D-glucose transport via PEP:Pyr PTS, periplasmatic (GLCptspp)
   D-glucose [periplasm] + Phosphoenolpyruvate [cytosol] -> D-Glucose 6-phosphate [cytosol] + Pyruvate [cytosol]

198. D-glucose transport in via proton symport, periplasmatic (GLCt2pp)
   D-glucose [periplasm] + H+ [periplasm] -> D-glucose [cytosol] + H+ [cytosol]

199. L-glutamine diffusion extracellular to periplasm (GLN_Ltex)
   L-glutamine [extracellular space] <-> L-glutamine [periplasm]

200. L-glutamine transport via ABC system, periplasmatic (GLNabcpp), EC 3.6.3.21
   ATP [cytosol] + L-glutamine [periplasm] + H2O [cytosol] -> ADP [cytosol] + L-glutamine [cytosol] + H+ [cytosol] + phosphate [cytosol]

201. L-glutamate diffusion extracellular to periplasm (GLU_Ltex)
   L-glutamate [extracellular space] <-> L-glutamate [periplasm]

202. L-glutamate transport via ABC system, periplasmatic (GLUabcpp), EC 3.6.3.21
   ATP [cytosol] + L-glutamate [periplasm] + H2O [cytosol] -> ADP [cytosol] + L-glutamate [cytosol] + H+ [cytosol] + phosphate [cytosol]

203. L-glutamate transport via proton symport, reversible, periplasmatic (GLUt2rpp)
   L-glutamate [periplasm] + H+ [periplasm] <-> L-glutamate [cytosol] + H+ [cytosol]

204. Major Facilitator (Mfs) Tcdb:2.A.18.6.3, periplasmatic (r1144pp)
   L-glutamate [periplasm] + Sodium [periplasm] -> L-glutamate [cytosol] + Sodium [cytosol]

205. Glycyl-L-asparagine diffusion extracellular to periplasm (GLYASNtex)
   Glycyl-L-asparagine [extracellular space] <-> Glycyl-L-asparagine [periplasm]

206. Glycyl-L-asparagine transport via ABC system, periplasmatic (GLYASNabcpp)
   ATP [cytosol] + Glycyl-L-asparagine [periplasm] + H2O [cytosol] -> ADP [cytosol] + Glycyl-L-asparagine [cytosol] + H+ [cytosol] + phosphate [cytosol]

207. Glycyl-L-aspartate diffusion extracellular to periplasm (GLYASPtex)
   Glycyl-L-aspartate [extracellular space] <-> Glycyl-L-aspartate [periplasm]

208. Glycyl-L-aspartate transport via ABC system, periplasmatic (GLYASPabcpp)
   ATP [cytosol] + Glycyl-L-aspartate [periplasm] + H2O [cytosol] -> ADP [cytosol] + Glycyl-L-aspartate [cytosol] + H+ [cytosol] + phosphate [cytosol]

209. glycine betaine diffusion extracellular to periplasm (GLYBtex)
   glycine betaine [extracellular space] <-> glycine betaine [periplasm]

210. Glycine betaine transport via ABC system, periplasmatic (GLYBabcpp)
   ATP [cytosol] + glycine betaine [periplasm] + H2O [cytosol] -> ADP [cytosol] + glycine betaine [cytosol] + H+ [cytosol] + phosphate [cytosol]

211. Glycerol 3-phosphate diffusion extracellular to periplasm (GLYC3Ptex)
   Glycerol 3-phosphate [extracellular space] <-> Glycerol 3-phosphate [periplasm]

212. sn-Glycerol 3-phosphate transport via ABC system, periplasmatic (GLYC3Pabcpp), EC 3.6.3.20
   ATP [cytosol] + Glycerol 3-phosphate [periplasm] + H2O [cytosol] -> ADP [cytosol] + Glycerol 3-phosphate [cytosol] + H+ [cytosol] + phosphate [cytosol]